Lactobacillus mucosae LM1 (Tjmoutinho/Lactobacillus): One carbon pool by folate
Organism: Limosilactobacillus mucosae LM1
10 reactions and 6 genes.
The model file names no subsystems; reactions are grouped by the subsystem or pathway that their identifiers have in BiGG, VMH, KEGG or MetaCyc, so a group may be only a fragment of its pathway.

1. 5,10-methylenetetrahydrofolate:NADP+ oxidoreductase, EC 1.5.1.5
   NADP + 5-10-Methylenetetrahydrofolate <=> NADPH + 5-10-Methenyltetrahydrofolate  (cytosol)
   Genes: 1130798_._5_._peg_._1313 and 1130798_._5_._peg_._1313

2. 5,10-Methenyltetrahydrofolate 5-hydrolase(decyclizing), EC 3.5.4.9
   H2O + 5-10-Methenyltetrahydrofolate <=> H+ + 10-Formyltetrahydrofolate  (cytosol)
   Genes: 1130798_._5_._peg_._1803 or (1130798_._5_._peg_._1313 and 1130798_._5_._peg_._1313)

3. Formate:tetrahydrofolate ligase (ADP-forming), EC 6.3.4.3
   ATP + Formate + Tetrahydrofolate <=> ADP + Phosphate + 10-Formyltetrahydrofolate  (cytosol)
   Genes: 1130798_._5_._peg_._1803

4. rxn03005, EC 2.1.2.2
   2 H+ + Tetrahydrofolate + N-Formyl-GAR <=> H2O + 5-10-Methenyltetrahydrofolate + GAR  (cytosol)
   Genes: 1130798_._5_._peg_._1793

5. S-Aminomethyldihydrolipoylprotein:(6S)-tetrahydrofolate aminomethyltransferase (ammonia-forming), EC 2.1.2.10
   H2O + 5-10-Methenyltetrahydrofolate <=> H+ + 5-Formyltetrahydrofolate  (cytosol)
   Genes: 1130798_._5_._peg_._1793

6. 5-Formyltetrahydrofolate:L-glutamate N-formiminotransferase, EC 2.1.2.5
   L-Glutamate + 5-Formyltetrahydrofolate <=> H+ + Tetrahydrofolate + N-Formyl-L-glutamate  (cytosol)
   Genes: 1130798_._5_._peg_._1340

7. 5,6,7,8-Tetrahydrofolate:NADP+ oxidoreductase, EC 1.5.1.3
   NADP + Tetrahydrofolate <=> NADPH + H+ + Dihydrofolate  (cytosol)
   Genes: 1130798_._5_._peg_._922

8. Dihydrofolate:NADP+ oxidoreductase, EC 1.5.1.3
   NADP + Dihydrofolate <=> NADPH + H+ + Folate  (cytosol)
   Genes: 1130798_._5_._peg_._922

9. 5-Formyltetrahydrofolate cyclo-ligase (ADP-forming), EC 6.3.3.2
   ATP + 5-Formyltetrahydrofolate => ADP + Phosphate + 5-10-Methenyltetrahydrofolate  (cytosol)
   Genes: 1130798_._5_._peg_._1284

10. 5-methyltetrahydrofolate:NAD+ oxidoreductase, EC 1.5.1.20
   NADH + H+ + 5-10-Methylenetetrahydrofolate => NAD + 5-Methyltetrahydrofolate  (cytosol)